One subsystem of AGORA2 Bacillus cereus VD156, a genome-scale metabolic model of Bacillus cereus VD156, version 2.01: 5 reactions and 6 genes.

reaction | equation | compartment | EC | gene rule | PMID
galactarate dehydratase | D-Galactarate => 5-Dehydro-4-deoxy-D-glucarate + Water | cytosol | 4.2.1.42 | WP_001024172.1 or IK7_RS24850 or IK7_RS22360 | -
5-Dehydro-4-deoxy-D-glucarate hydro-lyase (decarboxylating), irreversible | 5-Dehydro-4-deoxy-D-glucarate + proton => 2,5-Dioxopentanoate + Carbon dioxide + Water | cytosol | - | WP_000168648.1 | -
L-gulono-1,4-lactone oxidase (EC 1.1.3.8) | L-ascorbate + proton <=> L-xylo-Hexulonolactone | cytosol | 1.1.3.8 | IK7_RS25765 | -
L-gulono-1,4-lactone oxidase (EC 1.1.3.8) | L-gulono-1,4-lactone + O2 => Hydrogen peroxide + L-xylo-Hexulonolactone | cytosol | 1.1.3.8 | IK7_RS25765 | -
L-Gulono-1,4-lactone lactonohydrolase | L-gulono-1,4-lactone + Water <=> L-gulonate + proton | cytosol | - | WP_001254073.1 | -

Subsystem: Ascorbate and aldarate metabolism